# Biosynthesis of nucleotide sugars - Alienimonas californiensis
KEGG pathway acaf01250
Organism: Alienimonas californiensis (Prokaryotes > Bacteria > Planctomycetota > Alienimonas)
Genes are placed on KEGG's reference pathway by orthology. The organism may not use every step.
Class: Pathway map

GDP-Man biosynthesis, Fru-6P => GDP-Man (module M01000, complete in this genome):
Step 1: D-Fructose 6-phosphate <=> D-Mannose 6-phosphate. D-Mannose 6-phosphate <=> D-Fructose 6-phosphate (R00772, EC 5.3.1.8). Catalysed by mannose-6-phosphate isomerase: gmuF (CA12_40000).
Step 2: D-Mannose 6-phosphate <=> D-Mannose 1-phosphate (R01818, EC 5.4.2.8). Catalysed by phosphomannomutase: glmM (CA12_34630).
Step 3: D-Mannose 1-phosphate => GDP-mannose. GTP + D-Mannose 1-phosphate <=> Diphosphate + GDP-mannose (R00885, EC 2.7.7.13). Catalysed by mannose-1-phosphate guanylyltransferase: manC (CA12_16240).

GDP-L-Fuc biosynthesis, GDP-Man => GDP-L-Fuc (module M01016, complete in this genome):
Step 1: GDP-mannose => GDP-4-dehydro-6-deoxy-D-mannose. GDP-mannose <=> GDP-4-dehydro-6-deoxy-D-mannose + H2O (R00888, EC 4.2.1.47). Catalysed by GDPmannose 4,6-dehydratase: gmd_1 (CA12_16320), gmd_2 (CA12_16420).
Step 2: GDP-4-dehydro-6-deoxy-D-mannose => GDP-L-fucose. GDP-L-fucose + NADP+ <=> GDP-4-dehydro-6-deoxy-D-mannose + NADPH + H+ (R05692, EC 1.1.1.271). Catalysed by GDP-L-fucose synthase: chmD (CA12_02040), fcl (CA12_16430).

UDP-GlcA/GalA biosynthesis, UDP-Glc => UDP-GlcA => UDP-GalA (module M00999, complete in this genome):
Step 1: UDP-glucose => UDP-glucuronate. UDP-glucose + H2O + 2 NAD+ <=> UDP-glucuronate + 2 NADH + 2 H+ (R00286, EC 1.1.1.22). Catalysed by UDPglucose 6-dehydrogenase: tuaD (CA12_33560).
Step 2: UDP-glucuronate <=> UDP-D-galacturonate (R01385, EC 5.1.3.6). Catalysed by UDP-glucuronate 4-epimerase: rfbB_1 (CA12_02720), rfbB_2 (CA12_04450).

UDP-MurNAc biosynthesis, Fru-6P => UDP-MurNAc (module M00995, partly present):
Step 1: D-Fructose 6-phosphate => D-Glucosamine 6-phosphate. L-Glutamine + D-Fructose 6-phosphate <=> L-Glutamate + D-Glucosamine 6-phosphate (R00768, EC 2.6.1.16). Catalysed by glutamine---fructose-6-phosphate transaminase (isomerizing): glmS (CA12_29710).
Step 2: D-Glucosamine 6-phosphate => alpha-D-Glucosamine 1-phosphate. Reaction R02060. No gene is listed for this step.
Step 3: alpha-D-Glucosamine 1-phosphate => N-Acetyl-alpha-D-glucosamine 1-phosphate. Reaction R05332. No gene is listed for this step.
Step 4: N-Acetyl-alpha-D-glucosamine 1-phosphate => UDP-N-acetyl-alpha-D-glucosamine. UTP + N-Acetyl-alpha-D-glucosamine 1-phosphate <=> Diphosphate + UDP-N-acetyl-alpha-D-glucosamine (R00416, EC 2.7.7.23). Catalysed by UDP-N-acetylglucosamine/UDP-N-acetylgalactosamine diphosphorylase: CA12_25760; UDP-N-acetylglucosamine pyrophosphorylase: glmU (CA12_23600).
Step 5: UDP-N-acetyl-alpha-D-glucosamine => UDP-N-acetyl-3-(1-carboxyvinyl)-D-glucosamine. Phosphoenolpyruvate + UDP-N-acetyl-alpha-D-glucosamine <=> UDP-N-acetyl-3-(1-carboxyvinyl)-D-glucosamine + Orthophosphate (R00660, EC 2.5.1.7). Catalysed by UDP-N-acetylglucosamine 1-carboxyvinyltransferase: murA (CA12_31700).
Step 6: UDP-N-acetyl-3-(1-carboxyvinyl)-D-glucosamine => UDP-N-acetylmuramate. UDP-N-acetylmuramate + NAD+ <=> UDP-N-acetyl-3-(1-carboxyvinyl)-D-glucosamine + NADH + H+ (R03191, EC 1.3.1.98). Catalysed by UDP-N-acetylmuramate dehydrogenase: murB (CA12_24750). Alternatively: UDP-N-acetylmuramate + NADP+ <=> UDP-N-acetyl-3-(1-carboxyvinyl)-D-glucosamine + NADPH + H+ (R03192, EC 1.3.1.98). Catalysed by UDP-N-acetylmuramate dehydrogenase: murB.

CMP-KDO biosynthesis, ribulose-5P => CMP-KDO (module M00063, partly present):
Step 1: D-Ribulose 5-phosphate => D-Arabinose 5-phosphate. D-Arabinose 5-phosphate <=> D-Ribulose 5-phosphate (R01530, EC 5.3.1.13). Catalysed by arabinose-5-phosphate isomerase: kdsD (CA12_05910).
Step 2: D-Arabinose 5-phosphate => 3-Deoxy-D-manno-octulosonate 8-phosphate. 3-Deoxy-D-manno-octulosonate 8-phosphate + Orthophosphate <=> Phosphoenolpyruvate + D-Arabinose 5-phosphate + H2O (R03254, EC 2.5.1.55). Catalysed by 2-dehydro-3-deoxyphosphooctonate aldolase (KDO 8-P synthase): kdsA (CA12_15270).
Step 3: 3-Deoxy-D-manno-octulosonate 8-phosphate => 3-Deoxy-D-manno-octulosonate. Reaction R03350. No gene is listed for this step.
Step 4: 3-Deoxy-D-manno-octulosonate => CMP-3-deoxy-D-manno-octulosonate. CTP + 3-Deoxy-D-manno-octulosonate <=> Diphosphate + CMP-3-deoxy-D-manno-octulosonate (R03351, EC 2.7.7.38). Catalysed by 3-deoxy-manno-octulosonate cytidylyltransferase (CMP-KDO synthetase): kpsU (CA12_22300).

CDP-Tyv biosynthesis, Glc-1P => CDP-Par => CDP-Tyv (module M01029, partly present):
Step 1: D-Glucose 1-phosphate => CDP-glucose. CTP + D-Glucose 1-phosphate <=> Diphosphate + CDP-glucose (R00956, EC 2.7.7.33). Catalysed by glucose-1-phosphate cytidylyltransferase: rfbF (CA12_02100).
Step 2: CDP-glucose => CDP-4-dehydro-6-deoxy-D-glucose. CDP-glucose <=> CDP-4-dehydro-6-deoxy-D-glucose + H2O (R02426, EC 4.2.1.45). Catalysed by CDP-glucose 4,6-dehydratase: rfbG (CA12_02060).
Step 3: CDP-4-dehydro-6-deoxy-D-glucose => CDP-4-dehydro-3,6-dideoxy-D-glucose. Reaction R03391 or R03392. No gene is listed for this step.
Step 4: CDP-4-dehydro-3,6-dideoxy-D-glucose => CDP-3,6-dideoxy-D-glucose. Reaction R04265. No gene is listed for this step.
Step 5: CDP-3,6-dideoxy-D-glucose <=> CDP-3,6-dideoxy-D-mannose (R04266, EC 5.1.3.10). Catalysed by CDP-paratose 2-epimerase: rfbE (CA12_07740).

UDP-Glc biosynthesis, Glc => UDP-Glc (module M00549, partly present):
Step 1: alpha-D-Glucose => alpha-D-Glucose 6-phosphate. ATP + alpha-D-Glucose <=> ADP + alpha-D-Glucose 6-phosphate (R01786, EC 2.7.1.2). Catalysed by glucokinase: nagC (CA12_12410), glcK (CA12_42970).
Step 2: alpha-D-Glucose 6-phosphate => D-Glucose 1-phosphate. D-Glucose 1-phosphate <=> alpha-D-Glucose 6-phosphate (R00959, EC 5.4.2.2). Catalysed by phosphoglucomutase: pgcA (CA12_38780).
Step 3: D-Glucose 1-phosphate => UDP-glucose. Reaction R00289. No gene is listed for this step.

GDP-DDmanHep biosynthesis, sedoheptulose-7P => GDP-DDmanHep (module M01028, partly present):
Step 1: Sedoheptulose 7-phosphate <=> D-glycero-alpha-D-manno-Heptose 7-phosphate (R09769, EC 5.3.1.28). Catalysed by D-sedoheptulose 7-phosphate isomerase: gmhA1 (CA12_35250).
Step 2: D-glycero-alpha-D-manno-Heptose 7-phosphate => D-glycero-alpha-D-manno-Heptose 1,7-bisphosphate. D-glycero-alpha-D-manno-Heptose 7-phosphate + ATP <=> D-glycero-alpha-D-manno-Heptose 1,7-bisphosphate + ADP (R09770, EC 2.7.1.168). Catalysed by D-glycero-alpha-D-manno-heptose-7-phosphate kinase: hddA (CA12_42420).
Step 3: D-glycero-alpha-D-manno-Heptose 1,7-bisphosphate => D-glycero-alpha-D-manno-Heptose 1-phosphate. Reaction R09771. No gene is listed for this step.
Step 4: D-glycero-alpha-D-manno-Heptose 1-phosphate => GDP-D-glycero-alpha-D-manno-heptose. Reaction R09772. No gene is listed for this step.

Further reactions:
* UDP-N-acetyl-alpha-D-glucosamine => UDP-2-acetamido-2,6-dideoxy-beta-L-arabino-hexos-4-ulose. UDP-N-acetyl-alpha-D-glucosamine <=> UDP-2-acetamido-2,6-dideoxy-beta-L-arabino-hexos-4-ulose + H2O (R09697, EC 4.2.1.115). Catalysed by UDP-N-acetylglucosamine 4,6-dehydratase: pseB (CA12_16360).
* 2,4-Bis(acetamido)-2,4,6-trideoxy-beta-L-altropyranose => Pseudaminic acid. 2,4-Bis(acetamido)-2,4,6-trideoxy-beta-L-altropyranose + Phosphoenolpyruvate + H2O <=> Pseudaminic acid + Orthophosphate (R09841, EC 2.5.1.97). Catalysed by pseudaminic acid synthase: pseI (CA12_16400).
* Sedoheptulose 7-phosphate <=> D-glycero-beta-D-manno-Heptose 7-phosphate (R05645, EC 5.3.1.28). Catalysed by D-sedoheptulose 7-phosphate isomerase: gmhA1.
* UDP-N-acetyl-alpha-D-glucosamine => UDP-N-acetyl-2-amino-2-deoxy-D-glucuronate. UDP-N-acetyl-alpha-D-glucosamine + 2 NAD+ + H2O <=> UDP-N-acetyl-2-amino-2-deoxy-D-glucuronate + 2 NADH + 2 H+ (R00421, EC 1.1.1.136). Catalysed by UDP-N-acetyl-D-glucosamine dehydrogenase: wbpA_1 (CA12_02960), wbpA_2 (CA12_07480).
* UDP-N-acetyl-2-amino-2-deoxy-D-glucuronate => UDP-2-acetamido-2-deoxy-alpha-D-ribo-hex-3-uluronate. UDP-N-acetyl-2-amino-2-deoxy-D-glucuronate + NAD+ <=> UDP-2-acetamido-2-deoxy-alpha-D-ribo-hex-3-uluronate + NADH + H+ (R10140, EC 1.1.1.335). Catalysed by UDP-N-acetyl-2-amino-2-deoxyglucuronate dehydrogenase: afr_4 (CA12_39650).
* N-Acetyl-alpha-D-galactosamine 1-phosphate => UDP-N-acetyl-D-galactosamine. UTP + N-Acetyl-alpha-D-galactosamine 1-phosphate <=> Diphosphate + UDP-N-acetyl-D-galactosamine (R10183, EC 2.7.7.83). Catalysed by UDP-N-acetylglucosamine/UDP-N-acetylgalactosamine diphosphorylase: CA12_25760.
* UDP-glucuronate => UDP-D-xylose. UDP-glucuronate <=> UDP-D-xylose + CO2 (R01384, EC 4.1.1.35). Catalysed by UDP-glucuronate decarboxylase: CA12_12630.
* alpha-D-Galactose 1-phosphate => UDP-alpha-D-galactose. UDP-glucose + alpha-D-Galactose 1-phosphate <=> D-Glucose 1-phosphate + UDP-alpha-D-galactose (R00955, EC 2.7.7.12). Catalysed by UDPglucose--hexose-1-phosphate uridylyltransferase: galT (CA12_01110).
* UDP-glucose <=> UDP-alpha-D-galactose (R00291, EC 5.1.3.2). Catalysed by UDP-glucose 4-epimerase: strE (CA12_22130), CA12_22360.
* D-Glucose 1-phosphate => ADP-glucose. ATP + D-Glucose 1-phosphate <=> Diphosphate + ADP-glucose (R00948, EC 2.7.7.27). Catalysed by glucose-1-phosphate adenylyltransferase: glgC_1 (CA12_14780), glgC_2 (CA12_26390).
* GDP-mannose <=> GDP-L-galactose (R00889, EC 5.1.3.18). Catalysed by GDP-D-mannose 3', 5'-epimerase: chmD.
* GDP-mannose <=> GDP-L-gulose (R07672, EC 5.1.3.18). Catalysed by GDP-D-mannose 3', 5'-epimerase: chmD.
* dTDP-6-deoxy-beta-L-talose <=> dTDP-L-rhamnose (R10279, EC 5.1.3.25). Catalysed by dTDP-L-rhamnose 4-epimerase: wbiB (CA12_07730).
* alpha-D-Glucose 6-phosphate <=> D-Fructose 6-phosphate (R13199, EC 5.3.1.9). Catalysed by glucose-6-phosphate isomerase: pgi (CA12_32240).
* D-Fructose => D-Fructose 6-phosphate. ATP + D-Fructose <=> ADP + D-Fructose 6-phosphate (R00760, EC 2.7.1.4). Catalysed by fructokinase: ydjH_1 (CA12_30540).

Modules complete in this genome:
* GDP-L-Fuc biosynthesis, GDP-Man => GDP-L-Fuc (M01016)
* UDP-GlcA/GalA biosynthesis, UDP-Glc => UDP-GlcA => UDP-GalA (M00999)
* GDP-Man biosynthesis, Fru-6P => GDP-Man (M01000)
